Nicotinate and nicotinamide metabolism in Corynebacterium kroppenstedtii DSM 44385
Subsystem of KBase model GCF_000023145.1, a genome-scale metabolic model of Corynebacterium kroppenstedtii DSM 44385. It holds 10 reactions and 6 genes.
The model file names no subsystems; reactions are grouped by the subsystem or pathway that their identifiers have in BiGG, VMH, KEGG or MetaCyc, so a group may be only a fragment of its pathway.

1. N-Ribosylnicotinamide:orthophosphate ribosyltransferase, EC 2.4.2.1
   Phosphate + N-Ribosylnicotinamide <=> H+ + Nicotinamide + Ribose 1-phosphate  (cytosol)
   Genes: deoD [CKROP_RS01940]

2. Nicotinamide amidohydrolase, EC 3.5.1.19, 3.5.1.4
   H2O + Nicotinamide => NH3 + Niacin  (cytosol)
   Genes: CKROP_RS02820

3. Nicotinate D-ribonucleoside:orthophosphate ribosyltransferase, EC 2.4.2.1
   Phosphate + Nicotinate D-ribonucleoside <=> H+ + Niacin + Ribose 1-phosphate  (cytosol)
   Genes: deoD [CKROP_RS01940]

4. Nicotinate D-ribonucleotide:diphosphate phosphoribosyltransferase, EC 2.4.2.11
   PPi + Nicotinate ribonucleotide <=> PRPP + Niacin  (cytosol)
   Genes: CKROP_RS06980

5. Nicotinate-nucleotide:pyrophosphate phosphoribosyltransferase (carboxylating), EC 2.4.2.19
   H+ + PRPP + Quinolinate => CO2 + PPi + Nicotinate ribonucleotide  (cytosol)

6. ATP:nicotinamide-nucleotide adenylyltransferase, EC 2.7.7.1, 2.7.7.18
   ATP + Nicotinate ribonucleotide <=> PPi + Deamido-NAD  (cytosol)
   Genes: nadD [CKROP_RS06690]

7. deamido-NAD+:ammonia ligase (AMP-forming), EC 6.3.1.5, 6.3.5.1
   ATP + NH3 + Deamido-NAD => NAD + PPi + AMP + 2 H+  (cytosol)
   Genes: nadE [CKROP_RS07035]

8. ATP:NAD+ 2'-phosphotransferase, EC 2.7.1.23
   ATP + NAD <=> NADP + ADP + H+  (cytosol)
   Genes: CKROP_RS04185

9. L-aspartate:oxygen oxidoreductase, EC 1.4.3.16
   O2 + L-Aspartate => H2O2 + H+ + Iminoaspartate  (cytosol)

10. glycerone phosphate:iminosuccinate alkyltransferase (cyclizing), EC 2.5.1.72
   Glycerone-phosphate + Iminoaspartate => 2 H2O + Phosphate + Quinolinate  (cytosol)